superoxide radicals degradation in an organism or community that the file does not name
Subsystem of TRUNC_050 (petemeng/metagenomics-best-practices), a genome-scale metabolic model of an organism or community that the file does not name. It holds 5 reactions and 2 genes.

1. hydrogen-peroxide:hydrogen-peroxide oxidoreductase (rxn00006_c0), EC 1.11.1.6, 1.11.1.21
   2 H2O2 => 2 H2O + O2  (cytosol)
   Genes: TRUNC_050__k141_13458_24

2. methanol:hydrogen-peroxide oxidoreductase (rxn00427_c0), EC 1.11.1.6, 1.11.1.21
   H2O2 + Methanol => 2 H2O + Formaldehyde  (cytosol)
   Genes: TRUNC_050__k141_13458_24

3. Hydorogen-peroxide:hydrogen-peroxide oxidoreductase (rxn01932_c0), EC 1.11.1.6, 1.11.1.21
   3 O2 + 2 3-Hydroxyanthranilate => 3 H2O2 + Cinnavalininate  (cytosol)
   Genes: TRUNC_050__k141_13458_24

4. Hydorogen-peroxide:hydrogen-peroxide oxidoreductase (rxn11962_c0), EC 1.11.1.6, 1.11.1.21
   4 O2 + 2 3-Hydroxyanthranilate => 2 H+ + 2 H2O2 + 2 O2- + Cinnavalininate  (cytosol)
   Genes: TRUNC_050__k141_13458_24

5. Superoxide:superoxide oxidoreductase (rxn00206_c0), EC 1.15.1.1
   2 H+ + 2 O2- => H2O2 + O2  (cytosol)
   Genes: TRUNC_050__k141_16170_26

Genes: TRUNC_050__k141_13458_24, TRUNC_050__k141_16170_26